iCHO2291_ec (LewisLabUCSD/iCHO3K): NUCLEOTIDE SALVAGE PATHWAY
Organism: an organism or community that the file does not name
177 reactions and 118 genes.

- H2O + 3'-AMP(2-) -> adenosine + phosphate in the lysosome. 3'-nucleotidase (AMP), lysosome (EC 3.1.3.2), encoded by (100756404) or (100757346).
- H2O + P(1),P(4)-bis(5'-adenosyl) tetraphosphate(4-) -> ATP(4-) + 2 H+ + AMP(2-) in the cytoplasm. Ap4A hydrolase, asymmetrically (EC 3.6.1.17), encoded by 100769146.
- H2O + H+ + AMP(2-) -> Ammonium + IMP in the cytoplasm. Adenosine monophosphate deaminase (EC 3.5.4.6), encoded by (100774910) or (100757901) or (100758386).
- H2O + IMP -> phosphate + Inosine in the cytoplasm. 5'-nucleotidase (IMP) (EC 3.1.3.5), encoded by 100765193.
- ATP(4-) + Inosine -> H+ + ADP(3-) + IMP in the cytoplasm. insosine kinase (EC 2.7.1.73), no gene assigned.
- H2O + ADP(3-) -> H+ + phosphate + AMP(2-) in the cytoplasm. ADP pyrophosphohydrolase (EC 3.6.1.5), encoded by 100755122 or 100762593 or 100772668.
- H2O + AMP(2-) -> phosphate + adenosine in the cytoplasm. 5'-nucleotidase (AMP) (EC 3.1.3.5), encoded by (100757075) or (100765193) or (100755966) or (100772070).
- H2O + H+ + adenosine -> Ammonium + Inosine in the cytoplasm. Adenosine deaminase (EC 3.5.4.4), encoded by 100756254.
- phosphate + Inosine <-> hypoxanthine + alpha-D-Ribose 1-phosphate in the cytoplasm. purine-nucleoside phosphorylase (Inosine) (EC 2.4.2.1), encoded by 100757729.
- 5-Phospho-alpha-D-ribose 1-diphosphate + hypoxanthine -> Diphosphate(3-) + IMP in the cytoplasm. hypoxanthine phosphoribosyltransferase (Hypoxanthine) (EC 2.4.2.8), encoded by 100769768.
- Diphosphate(3-) + GDP <-> H2O + Guanosine 3,5-bis(diphosphate) in the cytoplasm. PpGpp phosphohydrolase (EC 3.1.7.2), encoded by 100764720.
- phosphate + Deoxyinosine <-> 2-Deoxy-D-ribose 1-phosphate + hypoxanthine in the cytoplasm. purine-nucleoside phosphorylase (Deoxyinosine) (EC 2.4.2.1), encoded by 100757729.
- H2O + 2-Deoxy-D-ribose 1-phosphate -> phosphate + 2-deoxy-D-ribose in the cytoplasm. 2-deoxy-D-ribose 1-phosphate phosphorylase (EC 3.1.3.10), no gene assigned.
- phosphate + Deoxyuridine <-> 2-Deoxy-D-ribose 1-phosphate + Uracil in the cytoplasm. deoxyuridine phosphorylase (EC 2.4.2.3), encoded by 100758277.
- phosphate + 2-deoxyadenosine <-> 2-Deoxy-D-ribose 1-phosphate + adenine in the cytoplasm. purine-nucleoside phosphorylase (Deoxyadenosine) (EC 2.4.2.1), encoded by 100757729.
- phosphate + Deoxyguanosine <-> 2-Deoxy-D-ribose 1-phosphate + guanine in the cytoplasm. purine-nucleoside phosphorylase (Deoxyguanosine) (EC 2.4.2.1), encoded by 100757729.
- phosphate + Thymidine <-> 2-Deoxy-D-ribose 1-phosphate + Thymine in the cytoplasm. thymidine phosphorylase (EC 2.4.2.4), encoded by 100757152.
- NADP(-3) + 5,6-dihydrothymine <-> H+ + NADPH(-4) + Thymine in the cytoplasm. dihydrothymin dehydrogenase (NADP) (EC 1.3.1.2), encoded by 100765169.
- NADP(-3) + 5,6-dihydrouracil <-> H+ + NADPH(-4) + Uracil in the cytoplasm. dihydrouracil dehydrogenase (NADP) (EC 1.3.1.2), encoded by 100765169.
- H+ + NADPH(-4) + Oxidized thioredoxin -> NADP(-3) + Reduced thioredoxin in the cytoplasm. thioredoxin reductase (NADPH) (EC 1.8.1.9), encoded by (100771594) or (100770105).
- ADP(3-) + Reduced thioredoxin -> H2O + dADP + Oxidized thioredoxin in the cytoplasm. ribonucleoside-diphosphate reductase (ADP) (EC 1.17.4.1), encoded by 100761591 and (100768429 or 100752542).
- GDP + Reduced thioredoxin -> H2O + dGDP + Oxidized thioredoxin in the cytoplasm. ribonucleoside-diphosphate reductase (GDP) (EC 1.17.4.1), encoded by 100761591 and (100768429 or 100752542).
- CDP + Reduced thioredoxin -> H2O + dCDP + Oxidized thioredoxin in the cytoplasm. ribonucleoside-diphosphate reductase (CDP) (EC 1.17.4.1), encoded by 100761591 and (100768429 or 100752542).
- H2O + dCDP -> H+ + phosphate + dCMP in the cytoplasm. nucleoside-diphosphatase (dCDP) (EC 3.6.1.6), encoded by 100769832.
- H2O + H+ + dCMP -> Ammonium + dUMP in the cytoplasm. dCMP deaminase (EC 3.5.4.12), encoded by 100751791.
- H2O + dUMP -> phosphate + Deoxyuridine in the cytoplasm. 5'-nucleotidase (dUMP) (EC 3.1.3.5), encoded by (100768928) or (100773030) or (100757075) or (100765193).
- ATP(4-) + Deoxyuridine -> H+ + ADP(3-) + dUMP in the cytoplasm. deoxyuridine kinase (ATP:Deoxyuridine) (EC 2.7.1.21), encoded by (100689285) or (100766785).
- dUMP + 5,10-Methylenetetrahydrofolate -> 7,8-Dihydrofolate + dTMP in the cytoplasm. thymidylate synthase (EC 2.1.1.45), encoded by 100754276.
- H2O + dTMP -> phosphate + Thymidine in the cytoplasm. 5'-nucleotidase (dTMP) (EC 3.1.3.5), encoded by (100768928) or (100757075) or (100765193).
- ATP(4-) + Thymidine -> H+ + ADP(3-) + dTMP in the cytoplasm. thymidine kinase (ATP:thymidine) (EC 2.7.1.21), encoded by (100689285) or (100766785).
- H2O + dTMP -> Thymine + D-ribitol 5-phosphate in the cytoplasm. 2-deoxynucleoside 5-phosphate N-hydrolase (EC 3.2.2.-), encoded by 100756461.
- H+ + NADH(2-) + Thymine -> NAD(1-) + 5,6-dihydrothymine in the cytoplasm. dihydrothymin dehydrogenase (NAD) (EC 1.3.1.1), no gene assigned.
- H2O + 5,6-dihydrothymine -> H+ + 3-Ureidoisobutyrate in the cytoplasm. dihydropyrimidinase (dihydrothymine) (EC 3.5.2.2), encoded by 100752636.
- H2O + 2 H+ + 3-Ureidoisobutyrate -> Ammonium + CO2 + D-3-Amino-isobutanoate in the cytoplasm. beta-ureidopropionase (D-3-amino-isobutanoate forming) (EC 3.5.1.6), encoded by 100762944.
- NAD(1-) + 5,6-dihydrouracil <-> H+ + NADH(2-) + Uracil in the cytoplasm. dihydrouracil dehydrogenase (NAD) (EC 1.3.1.1), no gene assigned.
- phosphate + Uridine <-> Uracil + alpha-D-Ribose 1-phosphate in the cytoplasm. pyrimidine-nucleoside phosphorylase (uracil) (EC 2.4.2.3), encoded by (100752663) or (100758277).
- phosphate + adenosine <-> adenine + alpha-D-Ribose 1-phosphate in the cytoplasm. purine-nucleoside phosphorylase (Adenosine) (EC 2.4.2.1), encoded by 100757729.
- adenine + 5-Phospho-alpha-D-ribose 1-diphosphate -> AMP(2-) + Diphosphate(3-) in the cytoplasm. adenine phosphoribosyltransferase (EC 2.4.2.7), encoded by 100765665.
- phosphate + Guanosine <-> guanine + alpha-D-Ribose 1-phosphate in the cytoplasm. purine-nucleoside phosphorylase (Guanosine) (EC 2.4.2.1), encoded by 100757729.
- H2O + H+ + guanine -> Ammonium + Xanthine in the cytoplasm. guanine deaminase (EC 3.5.4.3), encoded by 100760443.
- phosphate + xanthosine <-> Xanthine + alpha-D-Ribose 1-phosphate in the cytoplasm. purine-nucleoside phosphorylase (Xanthosine) (EC 2.4.2.1), encoded by 100757729.
- H2O + NAD(1-) + Xanthine -> H+ + NADH(2-) + Urate in the cytoplasm. xanthine dehydrogenase (EC 1.17.1.4), encoded by 100766626.
- O2 + H2O + Xanthine -> Hydrogen peroxide + Urate in the cytoplasm. xanthine  oxidase (EC 1.17.3.2), encoded by 100766626.
- 5-Phospho-alpha-D-ribose 1-diphosphate + guanine -> Diphosphate(3-) + GMP(3-) in the cytoplasm. guanine phosphoribosyltransferase (EC 2.4.2.8), encoded by 100769768.
- ATP(4-) + GMP(3-) -> ADP(3-) + GDP in the cytoplasm. guanylate kinase (GMP:ATP) (EC 2.7.4.8), encoded by 100770439.
- H2O + GMP(3-) -> phosphate + Guanosine in the cytoplasm. 5'-nucleotidase (GMP) (EC 3.1.3.5), encoded by (100757075) or (100765193).
- H2O + H+ + Guanosine -> Ammonium + xanthosine in the cytoplasm. Guanosine deaminase (EC 3.5.4.15), no gene assigned.
- 5-Phospho-alpha-D-ribose 1-diphosphate + Uracil -> Diphosphate(3-) + UMP(2-) in the cytoplasm. uracil phosphoribosyltransferase (EC 2.4.2.9), encoded by 100764380.
- H2O + UMP(2-) -> phosphate + Uridine in the cytoplasm. 5'-nucleotidase (UMP) (EC 3.1.3.5), encoded by (100768928) or (100757075) or (100765193).
- Uridine + dUTP <-> H+ + dUDP + UMP(2-) in the cytoplasm. dUTP:uridine 5-phosphotransferase Pyrimidine metabolism EC:2.7.1.48, encoded by 100760992 or 100754740 or 100763963.
- H2O + dUDP -> H+ + phosphate + dUMP in the cytoplasm. nucleoside-diphosphatase (dUDP) (EC 3.6.1.6), encoded by 100755252.
- Cytidine + dUTP <-> H+ + CMP + dUDP in the cytoplasm. dUTP:cytidine 5-phosphotransferase (EC 2.7.1.48), no gene assigned.
- ATP(4-) + Uridine -> H+ + ADP(3-) + UMP(2-) in the cytoplasm. uridine kinase (ATP:Uridine) (EC 2.7.1.48), encoded by (100754740) or (100760992).
- GTP + Uridine -> H+ + GDP + UMP(2-) in the cytoplasm. uridine kinase (GTP:Uridine) (EC 2.7.1.48), encoded by (100754740) or (100760992).
- ITP(3-) + Uridine -> H+ + IDP(3-) + UMP(2-) in the cytoplasm. uridine kinase (ITP:Uridine) (EC 2.7.1.48), encoded by (100754740) or (100760992).
- H2O + IDP(3-) -> H+ + phosphate + IMP in the cytoplasm. inosine diphosphate phosphatase (EC 3.6.1.64), encoded by 100768978.
- H2O + NAD(1-) + hypoxanthine -> H+ + NADH(2-) + Xanthine in the cytoplasm. hypoxanthine dehydrogenase (EC 1.17.1.4), encoded by 100766626.
- H2O + dCMP -> phosphate + 2'-deoxycytidine in the cytoplasm. 5'-nucleotidase (dCMP) (EC 3.1.3.5), encoded by (100768928) or (100757075) or (100765193).
- ATP(4-) + 2'-deoxycytidine -> H+ + ADP(3-) + dCMP in the cytoplasm. ATP:deoxycitidine 5-phosphotransferase Pyrimidine metabolism EC:2.7.1.74 (EC 2.7.1.21), encoded by 100766785.
- H2O + dCMP -> cytosine + D-ribitol 5-phosphate in the cytoplasm. 2-deoxynucleoside 5-phosphate N-hydrolase (EC 3.2.2.-), encoded by 100756461.
- H2O + H+ + cytosine -> Ammonium + Uracil in the cytoplasm. Cytosine deaminase (EC 3.5.4.1), no gene assigned.
- H2O + H+ + 2'-deoxycytidine -> Ammonium + Deoxyuridine in the cytoplasm. deoxycytidine deaminase (EC 3.5.4.5), encoded by (100754972) or (100689250).
- UDP + Reduced thioredoxin -> H2O + dUDP + Oxidized thioredoxin in the cytoplasm. ribonucleoside-diphosphate reductase (UDP) (EC 1.17.4.1), encoded by 100761591 and (100768429 or 100752542).
- H+ + NADPH(-4) + DTDP-4-dehydro-6-deoxy-L-mannose -> NADP(-3) + DTDP-L-rhamnose in the cytoplasm. dTDP-4-dehydrorhamnose reductase (EC 1.1.1.133), no gene assigned.
- O2 + H2O + hypoxanthine -> Hydrogen peroxide + Xanthine in the cytoplasm. xanthine oxidase (hypoxanthine) (EC 1.17.3.2), encoded by 100766626.
- ATP(4-) + adenosine -> H+ + ADP(3-) + AMP(2-) in the cytoplasm. adenosine kinase (EC 2.7.1.20), encoded by 100736551.
- adenosine + GTP -> H+ + AMP(2-) + GDP in the cytoplasm. adenosine kinase (EC 2.7.1.20), no gene assigned.
- adenosine + dGTP -> H+ + AMP(2-) + dGDP in the cytoplasm. adenosine kinase (EC 2.7.1.20), no gene assigned.
- ATP(4-) -> Diphosphate(3-) + 3',5'-cyclic AMP(1-) in the cytoplasm. adenylate cyclase (EC 4.6.1.1), encoded by (100764561) or (100773811) or (100770498) or (103158658) or (100768998) or (100765958) or (100768368) or (100756132) or (100751372) or (100767272) or (103162985).
- H2O + 3',5'-cyclic AMP(1-) -> H+ + AMP(2-) in the cytoplasm. 3',5'-cyclic-nucleotide phosphodiesterase (EC 3.1.4.17), encoded by (100689193) or (100750420) or (100751551) or (100753277) or (100754362) or (100755939) or (100756511) or (100759696) or (100759944) or (100760222) or (100762910) or (100770327) or (100774584) or (100774886) or (100774969) or (100775064).
- ATP(4-) + 5'-adenylyl sulfate(2-) -> H+ + ADP(3-) + 3'-Phosphoadenosine 5'-phosphosulfate; (2R,3S,4R,5R)-5-(6-amino-9H-purin-9-yl)-4-hydroxy-2-({[(sulfonatooxy)phosphinato]oxy}methyl)oxolan-3-yl phosphate in the cytoplasm. adenylyl-sulfate kinase (EC 2.7.1.25), encoded by (100762413) or (100764888).
- H2O + 3'-Phosphoadenosine 5'-phosphosulfate; (2R,3S,4R,5R)-5-(6-amino-9H-purin-9-yl)-4-hydroxy-2-({[(sulfonatooxy)phosphinato]oxy}methyl)oxolan-3-yl phosphate -> phosphate + 5'-adenylyl sulfate(2-) in the cytoplasm. 3',5'-bisphosphate nucleotidase (paps) (EC 3.1.3.7), encoded by 100774047.
- ATP(4-) + Cytidine -> H+ + ADP(3-) + CMP in the cytoplasm. ATPcytidine 5-phosphotransferase (EC 2.7.1.48), encoded by (100754740) or (100760992).
- ATP(4-) + 2-deoxyadenosine -> H+ + ADP(3-) + dAMP(2-) in the cytoplasm. deoxyadenosine kinase (EC 2.7.1.76), encoded by 100736551.
- H2O + dAMP(2-) -> phosphate + 2-deoxyadenosine in the cytoplasm. 5'-nucleotidase (dAMP) (EC 3.1.3.5), encoded by (100757075) or (100765193).
- H2O + H+ + 2-deoxyadenosine -> Ammonium + Deoxyinosine in the cytoplasm. Deoxyadenosine deaminase (EC 3.5.4.4), encoded by 100756254.
- H2O + dAMP(2-) -> adenine + D-ribitol 5-phosphate in the cytoplasm. 2-deoxynucleoside 5-phosphate N-hydrolase (EC 3.2.2.-), encoded by 100756461.
- ATP(4-) + Deoxyguanosine -> H+ + ADP(3-) + dGMP in the cytoplasm. deoxyguanosine kinase (EC 2.7.1.113), encoded by 100769222.
- H2O + dGMP -> phosphate + Deoxyguanosine in the cytoplasm. 5'-nucleotidase (dGMP) (EC 3.1.3.5), encoded by (100757075) or (100765193).
- H2O + dGMP -> guanine + D-ribitol 5-phosphate in the cytoplasm. 2-deoxynucleoside 5-phosphate N-hydrolase (EC 3.2.2.-), encoded by 100756461.
- ATP(4-) + H+ + sulfate -> Diphosphate(3-) + 5'-adenylyl sulfate(2-) in the cytoplasm. sulfate adenylyltransferase (EC 2.7.1.25), encoded by (100762413) or (100764888).
- 2 H2O + ATP(4-) -> 2 H+ + 2 phosphate + AMP(2-) in the extracellular. ATP diphosphohydrolase (EC 3.6.1.5), encoded by (100772668) or (100771642) or (100751454) or (100762593) or (100765414).
- H2O + AMP(2-) -> adenosine + phosphate in the extracellular. 5'-nucleotidase (AMP), extracellular (EC 3.1.3.5), encoded by 100759374.
- H+ + H2O + adenosine -> Inosine + Ammonium in the extracellular. Adenosine deaminase, extracellular (EC 3.5.4.4), encoded by 100756254.
- AMP(2-) + Diphosphate(3-) <-> adenine + 5-Phospho-alpha-D-ribose 1-diphosphate in the extracellular. AMP:pyrophosphate phosphoribosyltransferase (extracellular) (EC 2.4.2.7), no gene assigned.
- H2O + ADP(3-) -> H+ + phosphate + AMP(2-) in the extracellular. ATP diphosphohydrolase (EC 3.6.1.5), encoded by (100772668) or (100771642) or (100751454) or (100762593) or (100765414).
- H2O + adenosine 3',5'-bismonophosphate(4-) -> phosphate + AMP(2-) in the cytoplasm. 3',5'-bisphosphate nucleotidase (EC 3.1.3.7), encoded by 100774047.
- ATP(4-) + Cytidine -> H+ + ADP(3-) + CMP in the mitochondrion. cytidine kinase (ATP), mitochondrial (EC 2.7.1.48), no gene assigned.
- H+ + H2O + Cytidine -> Uridine + Ammonium in the nucleus. cytidine deaminase, nuclear (EC 3.5.4.5), encoded by 100689250.
- D-3-Amino-isobutanoate + pyruvate <-> 2-methyl-3-oxopropanoate + L-alanine in the mitochondrion. D-3-Amino-isobutanoate:pyruvate aminotransferase, mitochondrial (EC 2.6.1.40), encoded by 100759906.
- H+ + H2O + 2-deoxyadenosine -> Ammonium + Deoxyinosine in the extracellular. Deoxyadenosine deaminase, extracellular (EC 3.5.4.4), encoded by 100756254.
- H2O + dATP -> H+ + Diphosphate(3-) + dAMP(2-) in the cytoplasm. dATP diphosphatase (EC 3.6.1.12), encoded by 100769832.
- H2O + dATP -> H+ + Diphosphate(3-) + dAMP(2-) in the mitochondrion. dATP diphosphatase, mitochondrial (EC 3.6.1.12), encoded by 100769832.
- H2O + dATP -> H+ + Diphosphate(3-) + dAMP(2-) in the nucleus. dATP diphosphatase, nuclear (EC 3.6.1.12), encoded by 100769832.
- ATP(4-) + 2'-deoxycytidine -> H+ + ADP(3-) + dCMP in the mitochondrion. deoxycytidine kinase, mitochondrial (EC 2.7.1.21), encoded by 100766785.
- ATP(4-) + 2'-deoxycytidine -> H+ + ADP(3-) + dCMP in the nucleus. Deoxycytidine kinase, nuclear (ATP) (EC 2.7.1.74), encoded by 100751299.
- UTP + 2'-deoxycytidine -> H+ + dCMP + UDP in the nucleus. Deoxycytidine kinase, nuclear (UTP) (EC 2.7.1.74), encoded by 100751299.
- H2O + dCTP -> H+ + Diphosphate(3-) + dCMP in the cytoplasm. dCTP diphosphatase (EC 3.6.1.12), encoded by 100769832.
- H2O + dCTP -> H+ + Diphosphate(3-) + dCMP in the mitochondrion. dCTP diphosphatase, mitochondrial (EC 3.6.1.12), encoded by 100769832.
- H2O + dCTP -> H+ + Diphosphate(3-) + dCMP in the nucleus. dCTP diphosphatase, nuclear (EC 3.6.1.12), encoded by 100769832.
- H+ + H2O + 2'-deoxycytidine -> Ammonium + Deoxyuridine in the nucleus. deoxycytidine deaminase, nuclear (EC 3.5.4.5), encoded by 100689250.
- ATP(4-) + Deoxyguanosine -> H+ + ADP(3-) + dGMP in the mitochondrion. deoxyguanosine kinase (EC 2.7.1.113), encoded by 100769222.
- H2O + 5,6-dihydrouracil -> H+ + N-carbamoyl-beta-alaninate in the cytoplasm. dihydropyrimidinase (5,6-dihydrouracil) (EC 3.5.2.2), encoded by 100752636.
- H2O + 2 H+ + N-carbamoyl-beta-alaninate -> Ammonium + CO2 + beta-alanine in the cytoplasm. b-ureidopropionase (EC 3.5.1.6), encoded by 100762944.
- H2O + dIDP; 2'-deoxyinosine-5'-diphosphate(3-) -> H+ + phosphate + dIMP; 2'-deoxyinosine 5'-phosphate(2-) in the cytoplasm. inosine diphosphate phosphatase (EC 3.6.1.62), encoded by 100768978.
- H2O + dIMP; 2'-deoxyinosine 5'-phosphate(2-) -> phosphate + Deoxyinosine in the cytoplasm. 5'-nucleotidase (dIMP) (EC 3.1.3.5), encoded by (100757075) or (100765193).
- H2O + P1,P3-Bis(5-adenosyl) triphosphate -> 2 H+ + ADP(3-) + AMP(2-) in the cytoplasm. Dinucleosidetriphosphatase (EC 3.6.1.29), encoded by (100755382) or (100763274).
- H2O + dTTP -> H+ + Diphosphate(3-) + dTMP in the cytoplasm. dTTP diphosphatase (EC 3.6.1.12), encoded by 100769832.
- H2O + dTTP -> H+ + Diphosphate(3-) + dTMP in the mitochondrion. dTTP diphosphatase, mitochondrial (EC 3.6.1.12), encoded by 100769832.
- H2O + dTMP -> phosphate + Thymidine in the mitochondrion. 5'-nucleotidase (dTMP), mitochondrial (EC 3.1.3.5), encoded by 100767091.
- ATP(4-) + Thymidine -> H+ + ADP(3-) + dTMP in the mitochondrion. thymidine kinase (ATP:thymidine) (EC 2.7.1.21), encoded by 100766785.
- H2O + dTTP -> H+ + Diphosphate(3-) + dTMP in the nucleus. dTTP diphosphatase, nuclear (EC 3.6.1.12), encoded by 100769832.
- H2O + dUTP -> H+ + Diphosphate(3-) + dUMP in the cytoplasm. dUTP diphosphatase (EC 3.6.1.23), no gene assigned.
- H2O + dUTP -> H+ + Diphosphate(3-) + dUMP in the mitochondrion. dUTP diphosphatase (EC 3.6.1.23), encoded by (100761578) or (100768122).
- H2O + dUMP -> phosphate + Deoxyuridine in the mitochondrion. 5'-nucleotidase (dUMP),mitochondrial (EC 3.1.3.5), encoded by 100767091.
- ATP(4-) + Deoxyuridine -> H+ + ADP(3-) + dUMP in the mitochondrion. deoxyuridine kinase (ATP:Deoxyuridine), mitochondrial (EC 2.7.1.21), encoded by 100766785.
- H2O + dUTP -> H+ + Diphosphate(3-) + dUMP in the nucleus. dUTP diphosphatase, nuclear (EC 3.6.1.23), encoded by 100761578.
- 10-Formyltetrahydrofolate + N1-(5-Phospho-D-ribosyl)glycinamide <-> H+ + 5,6,7,8-Tetrahydrofolate + N2-Formyl-N1-(5-phospho-D-ribosyl)glycinamide in the cytoplasm. phosphoribosylglycinamide formyltransferase (EC 2.1.2.2), encoded by 100689446.
- ATP(4-) + Guanosine -> H+ + ADP(3-) + GMP(3-) in the mitochondrion. guanosine kinase (mitochondrial) (EC 2.7.1.73), no gene assigned.
- GTP -> 3',5'-cyclic GMP(1-) + Diphosphate(3-) in the cytoplasm. guanylate cyclase (EC 4.6.1.2), encoded by (100750501) or (100752423) or (100754759) or (100755503) or (100757969) or (100772356) or (100774587) or ((100769238 or 100768699) and (100772822 or 100752832)).
- H2O + 3',5'-cyclic GMP(1-) -> H+ + GMP(3-) in the cytoplasm. 3',5'-cyclic-nucleotide phosphodiesterase (EC 3.1.4.17), encoded by (100689193) or (100750420) or (100751551) or (100755315) or (100756511) or (100765436) or (100762910) or (100774584) or (100774969) or (100775064) or (((100766007 and 100762641) or 100752813) and 100764811 and 100762580).
- H2O + 5-Hydroxyisourate -> H+ + 5-Hydroxy-2-oxo-4-ureido-2,5-dihydro-1H-imidazole-5-carboxylate in the cytoplasm. 5-hydroxyisourate amidohydrolase (EC 3.5.2.17), encoded by 100771073.
- H+ + 5-Hydroxy-2-oxo-4-ureido-2,5-dihydro-1H-imidazole-5-carboxylate -> CO2 + Allantoin in the cytoplasm. 2-oxo-4-hydroxy-4-carboxy-5-ureidoimidazoline decarboxylase (EC 4.1.1.97), encoded by 100762187.
- ATP(4-) + Inosine -> H+ + ADP(3-) + IMP in the mitochondrion. insosine kinase, mitochondrial (EC 2.7.1.73), no gene assigned.
- H2O + IDP(3-) -> H+ + phosphate + IMP in the extracellular. nucleoside-diphosphatase (IDP), extracellular (EC 3.6.1.6), encoded by 100767250.
- H2O + GDP -> H+ + phosphate + GMP(3-) in the cytoplasm. nucleoside-diphosphatase (GDP) (EC 3.6.1.64), encoded by 100768978.
- H2O + GDP -> H+ + phosphate + GMP(3-) in the extracellular. nucleoside-diphosphatase (GDP), extracellular (EC 3.6.1.6), encoded by 100767250.
- H2O + GMP(3-) -> phosphate + Guanosine in the extracellular. 5'-nucleotidase (GMP), extracellular (EC 3.1.3.5), encoded by 100759374.
- H2O + GDP -> H+ + GMP(3-) + phosphate in the Golgi. nucleoside-diphosphatase (GDP), Golgi apparatus (EC 3.6.1.6), encoded by 100771637.
- H2O + UDP -> H+ + phosphate + UMP(2-) in the cytoplasm. nucleoside-diphosphatase (UDP) (EC 3.6.1.6), encoded by 100768978.
- H2O + UDP -> H+ + phosphate + UMP(2-) in the endoplasmic_reticulum. nucleoside-diphosphatase (UDP), endoplasmic reticulum (EC 3.6.1.6), encoded by 100771637 or 100767250 or 100751454.
- H2O + UDP -> H+ + phosphate + UMP(2-) in the extracellular. nucleoside-diphosphatase (UDP), extracellular (EC 3.6.1.6), encoded by 100767250.
- H2O + UMP(2-) -> phosphate + Uridine in the extracellular. 5'-nucleotidase (UMP), extracellular (EC 3.1.3.5), encoded by 100759374.
- UDP + H2O -> H+ + phosphate + UMP(2-) in the Golgi. nucleoside-diphosphatase (UDP), Golgi apparatus (EC 3.6.1.6), encoded by 100771637.
- H2O + UTP -> H+ + phosphate + UDP in the extracellular. nucleoside-diphosphatase (UTP), extracellular (EC 3.6.1.6), encoded by 100767250.
- H2O + UMP(2-) -> phosphate + Uridine in the lysosome. 5'-nucleotidase (UMP), lysosome (EC 3.1.3.2), encoded by 100756404.
- H2O + UMP(2-) -> phosphate + Uridine in the mitochondrion. 5'-nucleotidase (UMP), mitochondrial (EC 3.1.3.5), encoded by 100767091.
- H2O + dCMP -> phosphate + 2'-deoxycytidine in the lysosome. 5'-nucleotidase (dCMP), lysosomal (EC 3.1.3.2), encoded by 100756404.
- H2O + CMP -> phosphate + Cytidine in the cytoplasm. 5'-nucleotidase (CMP) (EC 3.1.3.5), encoded by 100768928.
- H2O + H+ + Cytidine -> Ammonium + Uridine in the cytoplasm. cytidine deaminase (EC 3.5.4.5), encoded by (100754972) or (100689250).
- GTP + Cytidine -> H+ + GDP + CMP in the cytoplasm. cytidine kinase (GTP) (EC 2.7.1.48), encoded by (100754740) or (100760992).
- H2O + CMP -> phosphate + Cytidine in the extracellular. 5'-nucleotidase (CMP), extracellular (EC 3.1.3.5), encoded by 100759374.
- H2O + CMP -> phosphate + Cytidine in the lysosome. 5'-nucleotidase (CMP), lysosome (EC 3.1.3.2), encoded by 100756404.
- H2O + dTMP -> phosphate + Thymidine in the lysosome. 5'-nucleotidase (dTMP), lysosomal (EC 3.1.3.2), encoded by 100756404.
- H2O + dAMP(2-) -> phosphate + 2-deoxyadenosine in the lysosome. 5'-nucleotidase (dAMP), lysosome (EC 3.1.3.2), encoded by 100756404.
- H2O + AMP(2-) -> adenosine + phosphate in the lysosome. 5'-nucleotidase (AMP), lysosome (EC 3.1.3.2), encoded by 100756404.
- H2O + dGMP -> phosphate + Deoxyguanosine in the lysosome. 5'-nucleotidase (dGMP), lysosomal (EC 3.1.3.2), encoded by 100756404.
- H2O + GMP(3-) -> phosphate + Guanosine in the lysosome. 5'-nucleotidase (GMP), lysosome (EC 3.1.3.2), encoded by 100756404.
- H2O + GTP -> H+ + phosphate + GDP in the extracellular. nucleoside-triphosphatase (GTP) (EC 3.6.1.15), encoded by (100767250) or (100763065).
- H2O + dITP(4-) -> H+ + Diphosphate(3-) + dIMP; 2'-deoxyinosine 5'-phosphate(2-) in the cytoplasm. Nucleoside triphosphate pyrophosphorylase (ditp) (EC 3.6.1.19), encoded by 100768122.
- H2O + XTP -> H+ + Diphosphate(3-) + Xanthosine 5'-phosphate in the cytoplasm. Nucleoside triphosphate pyrophosphorylase (xtp) (EC 3.6.1.19), encoded by 100768122.
- H2O + Xanthosine 5'-phosphate -> phosphate + xanthosine in the cytoplasm. 5'-nucleotidase (XMP) (EC 3.1.3.5), encoded by 100765193.
- H2O + ITP(3-) -> H+ + Diphosphate(3-) + IMP in the cytoplasm. Nucleoside triphosphate pyrophosphorylase (itp) (EC 3.6.1.19), encoded by 100768122.
- H2O + 3',5'-cyclic AMP(1-) -> H+ + AMP(2-) in the Golgi. 3',5'-cyclic-nucleotide phosphodiesterase,Golgi (EC 3.1.4.17), encoded by 100751551.
- H2O + 3',5'-cyclic GMP(1-) -> H+ + GMP(3-) in the Golgi. 3',5'-cyclic-nucleotide phosphodiesterase, Golgi (EC 3.1.4.17), encoded by 100751551.
- 3',5'-cyclic GMP(1-) + H2O -> H+ + GMP(3-) in the nucleus. 3',5'-cyclic-nucleotide phosphodiesterase, Nucleus (EC 3.1.4.17), encoded by 100765436.
- H2O + GTP -> H+ + Diphosphate(3-) + GMP(3-) in the cytoplasm. Nucleoside triphosphate pyrophosphorylase (gtp) (EC 3.6.1.19), encoded by 100768122.
- H2O + CTP <-> H+ + phosphate + CDP in the extracellular. nucleoside-triphosphatase (CTP, extracellular) (EC 3.6.1.5), encoded by 100755122 or 100762593 or 100772668.
- H2O + CDP <-> H+ + phosphate + CMP in the extracellular. CDP diphosphohydrolase (EC 3.6.1.5), encoded by 100755122 or 100762593 or 100772668.
- H2O + UTP -> H+ + Diphosphate(3-) + UMP(2-) in the extracellular. Nucleoside triphosphate pyrophosphorylase (utp) (EC 3.6.1.19), no gene assigned.
- H2O + dGTP <-> H+ + dGMP + Diphosphate(3-) in the extracellular. Nucleoside triphosphate pyrophosphorylase (dgtp) (EC 3.6.1.19), encoded by 100768122.
- H2O + ITP(3-) -> H+ + phosphate + IDP(3-) in the cytoplasm. nucleoside-triphosphatase (ITP) (EC 3.6.1.5), encoded by 100755122 or 100762593 or 100772668.
- H+ + NADH(2-) + Thymine -> NAD(1-) + 5,6-dihydrothymine in the mitochondrion. dihydrothymin dehydrogenase (NAD) (EC 1.3.1.1), no gene assigned.
- H2O + dTTP <-> H+ + phosphate + dTDP in the extracellular. nucleoside-triphosphatase (dTTP) (EC 3.6.1.39), no gene assigned.
- H2O + dTDP <-> H+ + phosphate + dTMP in the extracellular. nucleoside-triphosphatase (dTDP) (EC 3.6.1.5), no gene assigned.
- ATP(4-) + H+ + sulfate -> 5'-adenylyl sulfate(2-) + Diphosphate(3-) in the nucleus. sulfate adenylyltransferase, nuclear (EC 2.7.1.25), encoded by (100762413) or (100764888).
- ATP(4-) + 5'-adenylyl sulfate(2-) -> H+ + ADP(3-) + 3'-Phosphoadenosine 5'-phosphosulfate; (2R,3S,4R,5R)-5-(6-amino-9H-purin-9-yl)-4-hydroxy-2-({[(sulfonatooxy)phosphinato]oxy}methyl)oxolan-3-yl phosphate in the nucleus. adenylyl-sulfate kinase, nuclear (EC 2.7.1.25), encoded by (100762413) or (100764888).
- H+ + NADPH(-4) + Oxidized thioredoxin -> NADP(-3) + Reduced thioredoxin in the mitochondrion. thioredoxin reductase (NADPH) (EC 1.8.1.9), encoded by 100770343.
- O2 + H2O + hypoxanthine -> Hydrogen peroxide + Xanthine in the peroxisome. xanthine oxidase (EC 1.17.3.2), encoded by 100766626.
- NAD(1-) + H2O + Xanthine -> H+ + NADH(2-) + Urate in the peroxisome. xanthine dehydrogenase, peroxisomal (EC 1.17.1.4), encoded by 100766626.
- O2 + H2O + Urate -> Hydrogen peroxide + 5-Hydroxyisourate in the peroxisome. Urate oxidase (EC 1.7.3.3), encoded by 100768251.
- O2 + H2O + Xanthine -> Hydrogen peroxide + Urate in the peroxisome. xanthine oxidase,peroxisomal (EC 1.17.3.2), encoded by 100766626.
- H+ + D-Glucose 1-phosphate + dTTP -> Diphosphate(3-) + DTDPglucose in the cytoplasm. glucose-1-phosphate thymidylyltransferase (EC 2.7.7.24), no gene assigned.
- DTDPglucose -> H2O + DTDP-4-dehydro-6-deoxy-D-glucose in the cytoplasm. dTDPglucose 4,6-dehydratase (EC 4.2.1.46), encoded by 100767620.
- DTDP-4-dehydro-6-deoxy-D-glucose -> DTDP-4-dehydro-6-deoxy-L-mannose in the cytoplasm. dTDP-4-dehydrorhamnose 3,5-epimerase (EC 5.1.3.13), no gene assigned.
- ATP(4-) + adenosine -> H+ + ADP(3-) + AMP(2-) in the mitochondrion. adenosine kinase, mitochondrial (EC 2.7.1.20), no gene assigned.
- H2O + AMP(2-) -> phosphate + adenosine in the mitochondrion. Adenosine 5-monophosphate phosphohydrolase (mitochondrial) (EC 3.1.3.5), no gene assigned.